# Teichoic acid biosynthesis - Staphylococcus epidermidis SEI
KEGG pathway seps00552
Organism: Staphylococcus epidermidis SEI (Prokaryotes > Bacteria > Bacilli > Staphylococcus)
The steps and any description are KEGG's general ones. This genome's genes are matched to them by orthology.
Class: Metabolism > Glycan biosynthesis and metabolism

## Reactions
di-trans,poly-cis-Undecaprenyl diphosphate => di-trans,poly-cis-Undecaprenyl phosphate. di-trans,poly-cis-Undecaprenyl diphosphate + H2O <=> di-trans,poly-cis-Undecaprenyl phosphate + Orthophosphate (R05627, EC 3.6.1.27). Catalysed by undecaprenyl-diphosphatase: uppP (DP17_1756).
UDP-N-acetyl-D-glucosamine + di-trans,poly-cis-Undecaprenyl phosphate => beta-GlcNAc-P-undecaprenol. UDP-N-acetyl-D-glucosamine + di-trans,poly-cis-Undecaprenyl phosphate <=> UDP + beta-GlcNAc-P-undecaprenol (R12808). Catalysed by lipoteichoic acid polyisoprenyl-phosphate beta-N-acetylglucosaminyltransferase: DP17_1776.
beta-GlcNAc-P-undecaprenol + Polyglycerolphosphate lipoteichoic acid => (DAG)1 (Glc)2 (GlcNAc)1 (Gro)2 (*)1 (P)2. n beta-GlcNAc-P-undecaprenol + Polyglycerolphosphate lipoteichoic acid <=> n di-trans,poly-cis-Undecaprenyl phosphate + G13185 (R12811). Catalysed by lipoteichoic acid glycosylation protein: DP17_2248.
D-Alanine + (DAG)1 (Glc)2 (GlcNAc)1 (Gro)2 (*)1 (P)2 => (Ala)1 (DAG)1 (Glc)2 (GlcNAc)1 (Gro)2 (*)1 (P)2. ATP + D-Alanine + G13185 <=> AMP + Diphosphate + G13186 (R12812, EC 6.1.1.13). Catalysed by D-alanine--poly(phosphoribitol) ligase subunit 1: dltA (DP17_1919); membrane protein involved in D-alanine export: dltB (DP17_1920); D-alanine transfer protein: dltD (DP17_1922); D-alanine--poly(phosphoribitol) ligase subunit 2: dltC (DP17_1921).
D-Alanine + (DAG)1 (Gal)2 (Glc)1 (Gro)2 (*)1 (P)2 => (Ala)1 (DAG)1 (Gal)2 (Glc)1 (Gro)2 (*)1 (P)2. ATP + D-Alanine + G13192 <=> AMP + Diphosphate + G13193 (R12904, EC 6.1.1.13). Catalysed by D-alanine--poly(phosphoribitol) ligase subunit 1: dltA; membrane protein involved in D-alanine export: dltB; D-alanine transfer protein: dltD; D-alanine--poly(phosphoribitol) ligase subunit 2: dltC.
UDP-N-acetyl-D-glucosamine + di-trans,poly-cis-Undecaprenyl phosphate => N-Acetyl-alpha-D-glucosaminyl-diphospho-ditrans,octacis-undecaprenol. UDP-N-acetyl-D-glucosamine + di-trans,poly-cis-Undecaprenyl phosphate <=> N-Acetyl-alpha-D-glucosaminyl-diphospho-ditrans,octacis-undecaprenol + UMP (R12859, EC 2.7.8.33). Catalysed by UDP-GlcNAc:undecaprenyl-phosphate/decaprenyl-phosphate GlcNAc-1-phosphate transferase: DP17_1826.
N-Acetyl-alpha-D-glucosaminyl-diphospho-ditrans,octacis-undecaprenol + UDP-N-acetyl-D-mannosamine => N-Acetyl-beta-D-mannosaminyl-(1->4)-N-acetyl-alpha-D-glucosaminyl-diphospho-ditrans,octacis-undecaprenol. UDP-N-acetyl-D-mannosamine + N-Acetyl-alpha-D-glucosaminyl-diphospho-ditrans,octacis-undecaprenol <=> N-Acetyl-beta-D-mannosaminyl-(1->4)-N-acetyl-alpha-D-glucosaminyl-diphospho-ditrans,octacis-undecaprenol + UDP (R06129, EC 2.4.1.187). Catalysed by N-acetylglucosaminyldiphosphoundecaprenol N-acetyl-beta-D-mannosaminyltransferase: DP17_1714.
N-Acetyl-beta-D-mannosaminyl-(1->4)-N-acetyl-alpha-D-glucosaminyl-diphospho-ditrans,octacis-undecaprenol + CDP-glycerol => 4-O-[(2R)-1-Glycerophospho]-N-acetyl-beta-D-mannosaminyl-(1->4)-N-acetyl-alpha-D-glucosaminyl-diphospho-ditrans,octacis-undecaprenol. CDP-glycerol + N-Acetyl-beta-D-mannosaminyl-(1->4)-N-acetyl-alpha-D-glucosaminyl-diphospho-ditrans,octacis-undecaprenol <=> CMP + 4-O-[(2R)-1-Glycerophospho]-N-acetyl-beta-D-mannosaminyl-(1->4)-N-acetyl-alpha-D-glucosaminyl-diphospho-ditrans,octacis-undecaprenol (R12860, EC 2.7.8.44). Catalysed by teichoic acid glycerol-phosphate primase: DP17_1717.
CDP-glycerol + 4-O-[(2R)-1-Glycerophospho]-N-acetyl-beta-D-mannosaminyl-(1->4)-N-acetyl-alpha-D-glucosaminyl-diphospho-ditrans,octacis-undecaprenol => PolyGroP-WTA. n CDP-glycerol + 4-O-[(2R)-1-Glycerophospho]-N-acetyl-beta-D-mannosaminyl-(1->4)-N-acetyl-alpha-D-glucosaminyl-diphospho-ditrans,octacis-undecaprenol <=> n CMP + PolyGroP-WTA (R12861, EC 2.7.8.12). Catalysed by CDP-glycerol glycerophosphotransferase: tagF (DP17_896).
PolyGroP-WTA + UDP-D-glucose => alpha-Glycosylated WTA. n UDP-D-glucose + PolyGroP-WTA <=> n UDP + alpha-Glycosylated WTA (R12862, EC 2.4.1.52). Catalysed by poly(glycerol-phosphate) alpha-glucosyltransferase: DP17_1426, DP17_1641.
D-Alanine + alpha-Glycosylated WTA => (Ala)1 (Glc)1 (GlcNAc)1 (Gro)2 (ManNAc)1 (*)1 (P)2 (PP-Und)1. ATP + D-Alanine + alpha-Glycosylated WTA <=> AMP + Diphosphate + G13180 (R12863, EC 6.1.1.13). Catalysed by D-alanine--poly(phosphoribitol) ligase subunit 1: dltA; membrane protein involved in D-alanine export: dltB; D-alanine transfer protein: dltD; D-alanine--poly(phosphoribitol) ligase subunit 2: dltC.
CDP-ribitol + Und-PP-GlcNAc-ManNAc-GroP-RboP => PolyRboP-WTA. n CDP-ribitol + Und-PP-GlcNAc-ManNAc-GroP-RboP <=> n CMP + PolyRboP-WTA (R12865, EC 2.7.8.47). Catalysed by CDP-ribitol ribitolphosphotransferase / teichoic acid ribitol-phosphate polymerase: DP17_1631.
D-Alanine + beta-Glycosylated WTA => (Ala)1 (Glc)1 (GlcNAc)1 (Gro)1 (ManNAc)1 (Rib-ol)2 (*)1 (P)3 (PP-Und)1. ATP + D-Alanine + beta-Glycosylated WTA <=> AMP + Diphosphate + G13171 (R12867, EC 6.1.1.13). Catalysed by D-alanine--poly(phosphoribitol) ligase subunit 1: dltA; membrane protein involved in D-alanine export: dltB; D-alanine transfer protein: dltD; D-alanine--poly(phosphoribitol) ligase subunit 2: dltC.
(GlcNAc)1 (Gro)2 (ManNAc)1 (P)2 (PP-Und)1 + CDP-ribitol => (GlcNAc)1 (Gro)2 (ManNAc)1 (Rib-ol)1 (*)1 (P)3 (PP-Und)1. n CDP-ribitol + G13172 <=> n CMP + G13173 (R12869, EC 2.7.8.14). Catalysed by CDP-ribitol ribitolphosphotransferase / teichoic acid ribitol-phosphate polymerase: DP17_1631.
D-Alanine + alpha-O-GlcNAcylated WTA => (Ala)1 (GlcNAc)2 (Gro)2 (ManNAc)1 (Rib-ol)1 (*)1 (P)3 (PP-Und)1. ATP + D-Alanine + alpha-O-GlcNAcylated WTA <=> AMP + Diphosphate + G13175 (R12871, EC 6.1.1.13). Catalysed by D-alanine--poly(phosphoribitol) ligase subunit 1: dltA; membrane protein involved in D-alanine export: dltB; D-alanine transfer protein: dltD; D-alanine--poly(phosphoribitol) ligase subunit 2: dltC.
D-Alanine + beta-O-GlcNAcylated WTA => (Ala)1 (GlcNAc)2 (Gro)2 (ManNAc)1 (Rib-ol)1 (*)1 (P)3 (PP-Und)1. ATP + D-Alanine + beta-O-GlcNAcylated WTA <=> AMP + Diphosphate + G13177 (R12873, EC 6.1.1.13). Catalysed by D-alanine--poly(phosphoribitol) ligase subunit 1: dltA; membrane protein involved in D-alanine export: dltB; D-alanine transfer protein: dltD; D-alanine--poly(phosphoribitol) ligase subunit 2: dltC.
D-Alanine + (GlcNAc)2 (Gro)2 (ManNAc)1 (Rib-ol)1 (*)1 (P)3 (PP-Und)1 => (Ala)1 (GlcNAc)2 (Gro)2 (ManNAc)1 (Rib-ol)1 (*)1 (P)3 (PP-Und)1. ATP + D-Alanine + G13178 <=> AMP + Diphosphate + G13179 (R12875, EC 6.1.1.13). Catalysed by D-alanine--poly(phosphoribitol) ligase subunit 1: dltA; membrane protein involved in D-alanine export: dltB; D-alanine transfer protein: dltD; D-alanine--poly(phosphoribitol) ligase subunit 2: dltC.
UDP-D-glucose + 1,2-Diacyl-sn-glycerol => beta-Glc-DAG. UDP-D-glucose + 1,2-Diacyl-sn-glycerol <=> UDP + beta-Glc-DAG (R12898, EC 2.4.1.315). Catalysed by processive 1,2-diacylglycerol beta-glucosyltransferase: DP17_2002.
UDP-D-glucose + beta-Glc-DAG => Glc2-DAG. UDP-D-glucose + beta-Glc-DAG <=> UDP + Glc2-DAG (R12899, EC 2.4.1.315). Catalysed by processive 1,2-diacylglycerol beta-glucosyltransferase: DP17_2002.
Phosphatidylglycerol + Glc2-DAG => GroP-Glc2DAG. Phosphatidylglycerol + Glc2-DAG <=> 1,2-Diacyl-sn-glycerol + GroP-Glc2DAG (R12900, EC 2.7.8.20). Catalysed by lipoteichoic acid synthase: ltaS1 (DP17_1792).
Phosphatidylglycerol + GroP-Glc2DAG => Polyglycerolphosphate lipoteichoic acid. n Phosphatidylglycerol + GroP-Glc2DAG <=> n 1,2-Diacyl-sn-glycerol + Polyglycerolphosphate lipoteichoic acid (R12901). Catalysed by lipoteichoic acid synthase: ltaS1.
Phosphatidylglycerol + GroP-Gal-Glc-DAG => Polyglycerolphosphate lipoteichoic acid. n Phosphatidylglycerol + GroP-Gal-Glc-DAG <=> n 1,2-Diacyl-sn-glycerol + Polyglycerolphosphate lipoteichoic acid (R12813). Catalysed by lipoteichoic acid synthase: ltaS1.

## Other genes on the map
DP17_2086: cell envelope-related function transcriptional attenuator common domain protein [K01005; EC 2.7.8.-]
msrR (DP17_2367): regulatory protein msrR [K01005; EC 2.7.8.-]
DP17_833: cell envelope-related function transcriptional attenuator common domain protein [K01005; EC 2.7.8.-]
